One carbon pool by folate in Ligilactobacillus ruminis ATCC 25644
Subsystem of Lactobacillus ruminis ATCC 25644 (Tjmoutinho/Lactobacillus), a genome-scale metabolic model of Ligilactobacillus ruminis ATCC 25644. It holds 10 reactions and 6 genes.
The model file names no subsystems; reactions are grouped by the subsystem or pathway that their identifiers have in BiGG, VMH, KEGG or MetaCyc, so a group may be only a fragment of its pathway.

1. 5,10-methylenetetrahydrofolate:NADP+ oxidoreductase, EC 1.5.1.5
   NADP + 5-10-Methylenetetrahydrofolate ⇌ NADPH + 5-10-Methenyltetrahydrofolate  (cytosol)
   Genes: 525362_._12_._peg_._453 and 525362_._12_._peg_._453

2. 5,10-Methenyltetrahydrofolate 5-hydrolase(decyclizing), EC 3.5.4.9
   H2O + 5-10-Methenyltetrahydrofolate ⇌ H+ + 10-Formyltetrahydrofolate  (cytosol)
   Genes: 525362_._12_._peg_._599 or (525362_._12_._peg_._453 and 525362_._12_._peg_._453)

3. Formate:tetrahydrofolate ligase (ADP-forming), EC 6.3.4.3
   ATP + Formate + Tetrahydrofolate ⇌ ADP + Phosphate + 10-Formyltetrahydrofolate  (cytosol)
   Genes: 525362_._12_._peg_._599

4. rxn03005, EC 2.1.2.2
   2 H+ + Tetrahydrofolate + N-Formyl-GAR ⇌ H2O + 5-10-Methenyltetrahydrofolate + GAR  (cytosol)
   Genes: 525362_._12_._peg_._906

5. S-Aminomethyldihydrolipoylprotein:(6S)-tetrahydrofolate aminomethyltransferase (ammonia-forming), EC 2.1.2.10
   H2O + 5-10-Methenyltetrahydrofolate ⇌ H+ + 5-Formyltetrahydrofolate  (cytosol)
   Genes: 525362_._12_._peg_._906

6. 5-Formyltetrahydrofolate:L-glutamate N-formiminotransferase, EC 2.1.2.5
   L-Glutamate + 5-Formyltetrahydrofolate ⇌ H+ + Tetrahydrofolate + N-Formyl-L-glutamate  (cytosol)
   Genes: 525362_._12_._peg_._333

7. 5,6,7,8-Tetrahydrofolate:NADP+ oxidoreductase, EC 1.5.1.3
   NADP + Tetrahydrofolate ⇌ NADPH + H+ + Dihydrofolate  (cytosol)
   Genes: 525362_._12_._peg_._653

8. Dihydrofolate:NADP+ oxidoreductase, EC 1.5.1.3
   NADP + Dihydrofolate ⇌ NADPH + H+ + Folate  (cytosol)
   Genes: 525362_._12_._peg_._653

9. 5-Formyltetrahydrofolate cyclo-ligase (ADP-forming), EC 6.3.3.2
   ATP + 5-Formyltetrahydrofolate → ADP + Phosphate + 5-10-Methenyltetrahydrofolate  (cytosol)
   Genes: 525362_._12_._peg_._365

10. 5-methyltetrahydrofolate:NAD+ oxidoreductase, EC 1.5.1.20
   NADH + H+ + 5-10-Methylenetetrahydrofolate → NAD + 5-Methyltetrahydrofolate  (cytosol)